Nitrogen metabolism in Acidobacterium capsulatum ATCC 51196
Subsystem of EMBL GEMs Acidobacterium capsulatum ATCC 51196, a genome-scale metabolic model of Acidobacterium capsulatum ATCC 51196. It holds 9 reactions and 6 genes.
The model file names no subsystems; reactions are grouped by the subsystem or pathway that their identifiers have in BiGG, VMH, KEGG or MetaCyc, so a group may be only a fragment of its pathway.

1. Agmatine deaminase (AGMDA), EC 3.5.3.12
   Agmatine + H2O => H+ + Ammonium + N-Carbamoylputrescine  (cytosol)
   Genes: WP_015896867.1

2. N-carbamoylputrescine amidohydrolase (CBPAH)
   2 H+ + 2 H2O + N-Carbamoylputrescine => Bicarbonate + Ammonium + Putrescine  (cytosol)
   Genes: WP_041839427.1

3. Allantoinase (ALLTN), EC 3.5.2.5
   Allantoin + H2O => Allantoate + H+  (cytosol)
   Genes: WP_012680445.1

4. L-glutamate ferredoxin oxidoreductase (GLMS_syn), EC 1.4.7.1
   2-Oxoglutarate + L-Glutamine + 2 H+ + 2 Reduced ferredoxin => 2 L-Glutamate + 2 Oxidized ferredoxin  (cytosol)
   Genes: WP_015898046.1

5. Carboxylic acid dissociation (H2CO3D)
   CO2 + H2O <=> Carbonic acid  (cytosol)
   Genes: WP_015898467.1

6. Ferredoxin-Nitrite Reductase (NOR_syn), EC 1.7.7.1
   8 H+ + Nitrite + 6 Reduced ferredoxin => 2 H2O + Ammonium + 6 Oxidized ferredoxin  (cytosol)
   Genes: WP_015898068.1

7. Nitrite Reductase (Ubiquinole-8, periplasm) (NTRIR3pp)
   3 Ubiquinol-8 [cytosol] + 2 H+ [periplasm] + Nitrite [periplasm] => 3 Ubiquinone-8 [cytosol] + 2 H2O [periplasm] + Ammonium [periplasm]

8. Nitrite Reductase (Menaquinole-8, periplasm) (NTRIR4pp)
   3 Menaquinol 8 [cytosol] + 2 H+ [periplasm] + Nitrite [periplasm] => 3 Menaquinone 8 [cytosol] + 2 H2O [periplasm] + Ammonium [periplasm]

9. Ureidoglycolate hydrolase (UGLYCH), EC 3.5.3.19
   2 H+ + H2O + (-)-Ureidoglycolate => CO2 + Glyoxylate + 2 Ammonium  (cytosol)